A KEGG organism pathway
Organism: Trichoderma reesei QM6a (Eukaryotes > Fungi > Ascomycetes > Sordariomycetes)
Genes are placed on KEGG's reference pathway by orthology. The organism may not use every step.

Reaction sequence 1
(1) Pyruvate + Thiamin diphosphate => 2-(alpha-Hydroxyethyl)thiamine diphosphate. Pyruvate + Thiamin diphosphate <=> 2-(alpha-Hydroxyethyl)thiamine diphosphate + CO2 (R00014, EC 1.2.4.1). Catalysed by pyruvate dehydrogenase E1 component subunit alpha: TRIREDRAFT_122987; pyruvate dehydrogenase E1 component subunit beta: TRIREDRAFT_76744.
(2) 2-(alpha-Hydroxyethyl)thiamine diphosphate + Enzyme N6-(lipoyl)lysine <=> [Dihydrolipoyllysine-residue acetyltransferase] S-acetyldihydrolipoyllysine + Thiamin diphosphate (R03270, EC 1.2.4.1). Catalysed by pyruvate dehydrogenase E1 component subunit alpha: TRIREDRAFT_122987; pyruvate dehydrogenase E1 component subunit beta: TRIREDRAFT_76744.
(3) [Dihydrolipoyllysine-residue acetyltransferase] S-acetyldihydrolipoyllysine => Acetyl-CoA + Enzyme N6-(dihydrolipoyl)lysine. Acetyl-CoA + Enzyme N6-(dihydrolipoyl)lysine <=> CoA + [Dihydrolipoyllysine-residue acetyltransferase] S-acetyldihydrolipoyllysine (R02569, EC 2.3.1.12). Catalysed by pyruvate dehydrogenase E2 component (dihydrolipoyllysine-residue acetyltransferase): TRIREDRAFT_44038.
  Alternative to steps 1-3: Pyruvate => Acetyl-CoA. Pyruvate + CoA + NAD+ <=> Acetyl-CoA + CO2 + NADH + H+ (R00209, EC 1.2.1.104). Catalysed by pyruvate dehydrogenase E1 component subunit alpha: TRIREDRAFT_122987; pyruvate dehydrogenase E1 component subunit beta: TRIREDRAFT_76744; dihydrolipoyl dehydrogenase: TRIREDRAFT_77373; pyruvate dehydrogenase E2 component (dihydrolipoyllysine-residue acetyltransferase): TRIREDRAFT_44038.
(4) Enzyme N6-(dihydrolipoyl)lysine <=> Enzyme N6-(lipoyl)lysine. Enzyme N6-(dihydrolipoyl)lysine + NAD+ <=> Enzyme N6-(lipoyl)lysine + NADH + H+ (R07618, EC 1.8.1.4). Catalysed by dihydrolipoyl dehydrogenase: TRIREDRAFT_77373.

Reaction sequence 2
(1) Glycine + Lipoylprotein <=> [Protein]-S8-aminomethyldihydrolipoyllysine + CO2 (R03425, EC 1.4.4.2). Catalysed by glycine cleavage system P protein (glycine dehydrogenase): TRIREDRAFT_81339.
(2) [Protein]-S8-aminomethyldihydrolipoyllysine + Tetrahydrofolate <=> Dihydrolipoylprotein + 5,10-Methylenetetrahydrofolate + Ammonia (R04125, EC 2.1.2.10). Catalysed by glycine cleavage system T protein (aminomethyltransferase): TRIREDRAFT_78864.
(3) Dihydrolipoylprotein <=> Lipoylprotein. Dihydrolipoylprotein + NAD+ <=> Lipoylprotein + NADH + H+ (R03815, EC 1.8.1.4). Catalysed by dihydrolipoyl dehydrogenase: TRIREDRAFT_77373.
(4) From the substrate of step 2: Glycine + Tetrahydrofolate => Ammonia + 5,10-Methylenetetrahydrofolate. Glycine + Tetrahydrofolate + NAD+ <=> 5,10-Methylenetetrahydrofolate + Ammonia + CO2 + NADH + H+ (R01221, EC 1.4.1.27). Catalysed by glycine cleavage system P protein (glycine dehydrogenase): TRIREDRAFT_81339; dihydrolipoyl dehydrogenase: TRIREDRAFT_77373; glycine cleavage system T protein (aminomethyltransferase): TRIREDRAFT_78864; glycine cleavage system H protein: TRIREDRAFT_121464.

Reaction sequence 3
(1) Octanoyl-[acp] => [Glycine cleavage system H]-N6-octanoyl-L-lysine. Octanoyl-[acp] + Glycine cleavage system H <=> [Glycine cleavage system H]-N6-octanoyl-L-lysine + Acyl-carrier protein (R12428, EC 2.3.1.181). Catalysed by lipoyl(octanoyl) transferase 2: TRIREDRAFT_40298.
(2) [Glycine cleavage system H]-N6-octanoyl-L-lysine => Dihydrolipoylprotein. [Glycine cleavage system H]-N6-octanoyl-L-lysine + [Fe-S] cluster scaffold protein carrying a [4Fe-4S]2+ cluster + 2 S-Adenosyl-L-methionine + 2 Reduced [2Fe-2S] ferredoxin + 8 H+ <=> Dihydrolipoylprotein + [Fe-S] cluster scaffold protein + 2 Hydrogen sulfide + 4 Fe2+ + 2 L-Methionine + 2 5'-Deoxyadenosine + 2 Oxidized [2Fe-2S] ferredoxin (R12424, EC 2.8.1.8). Catalysed by lipoyl synthase: TRIREDRAFT_81362.

Further reactions
  [Lipoyl-carrier protein E2]-N6-octanoyl-L-lysine => Enzyme N6-(dihydrolipoyl)lysine. [Lipoyl-carrier protein E2]-N6-octanoyl-L-lysine + [Fe-S] cluster scaffold protein carrying a [4Fe-4S]2+ cluster + 2 S-Adenosyl-L-methionine + 2 Reduced [2Fe-2S] ferredoxin + 8 H+ <=> Enzyme N6-(dihydrolipoyl)lysine + [Fe-S] cluster scaffold protein + 2 Hydrogen sulfide + 4 Fe2+ + 2 L-Methionine + 2 5'-Deoxyadenosine + 2 Oxidized [2Fe-2S] ferredoxin (R12423, EC 2.8.1.8). Catalysed by lipoyl synthase: TRIREDRAFT_81362.
  Links Enzyme N6-(dihydrolipoyl)lysine + 2-Methylpropanoyl-CoA and [Dihydrolipoyllysine-residue (2-methylpropanoyl)transferase] S-(2-methylpropanoyl)dihydrolipoyllysine. 2-Methylpropanoyl-CoA + Enzyme N6-(dihydrolipoyl)lysine <=> CoA + [Dihydrolipoyllysine-residue (2-methylpropanoyl)transferase] S-(2-methylpropanoyl)dihydrolipoyllysine (R02662, EC 2.3.1.168). Catalysed by 2-oxoisovalerate dehydrogenase E2 component (dihydrolipoyl transacylase): TRIREDRAFT_120473.
  Links Enzyme N6-(dihydrolipoyl)lysine + (S)-2-Methylbutanoyl-CoA and [Dihydrolipoyllysine-residue (2-methylpropanoyl)transferase] S-(2-methylbutanoyl)dihydrolipoyllysine. (S)-2-Methylbutanoyl-CoA + Enzyme N6-(dihydrolipoyl)lysine <=> CoA + [Dihydrolipoyllysine-residue (2-methylpropanoyl)transferase] S-(2-methylbutanoyl)dihydrolipoyllysine (R03174, EC 2.3.1.168). Catalysed by 2-oxoisovalerate dehydrogenase E2 component (dihydrolipoyl transacylase): TRIREDRAFT_120473.
  Links Enzyme N6-(dihydrolipoyl)lysine + 3-Methylbutanoyl-CoA and [Dihydrolipoyllysine-residue (2-methylpropanoyl)transferase] S-(3-methylbutanoyl)dihydrolipoyllysine. 3-Methylbutanoyl-CoA + Enzyme N6-(dihydrolipoyl)lysine <=> CoA + [Dihydrolipoyllysine-residue (2-methylpropanoyl)transferase] S-(3-methylbutanoyl)dihydrolipoyllysine (R04097, EC 2.3.1.168). Catalysed by 2-oxoisovalerate dehydrogenase E2 component (dihydrolipoyl transacylase): TRIREDRAFT_120473.
  2-Oxoglutarate + Thiamin diphosphate => 3-Carboxy-1-hydroxypropyl-ThPP. 2-Oxoglutarate + Thiamin diphosphate <=> 3-Carboxy-1-hydroxypropyl-ThPP + CO2 (R00621, EC 1.2.4.2). Catalysed by 2-oxoglutarate dehydrogenase E1 component: TRIREDRAFT_50531.
  3-Carboxy-1-hydroxypropyl-ThPP + Enzyme N6-(lipoyl)lysine <=> [Dihydrolipoyllysine-residue succinyltransferase] S-succinyldihydrolipoyllysine + Thiamin diphosphate (R03316, EC 1.2.4.2). Catalysed by 2-oxoglutarate dehydrogenase E1 component: TRIREDRAFT_50531.
  Links Thiamin diphosphate + 3-Methyl-2-oxobutanoic acid and 2-Methyl-1-hydroxypropyl-ThPP. 3-Methyl-2-oxobutanoic acid + Thiamin diphosphate <=> 2-Methyl-1-hydroxypropyl-ThPP + CO2 (R07599, EC 1.2.4.4). Catalysed by 2-oxoisovalerate dehydrogenase E1 component subunit alpha: TRIREDRAFT_56726; 2-oxoisovalerate dehydrogenase E1 component subunit beta: TRIREDRAFT_122745.
  Links 2-Methyl-1-hydroxypropyl-ThPP + Enzyme N6-(lipoyl)lysine and Thiamin diphosphate + [Dihydrolipoyllysine-residue (2-methylpropanoyl)transferase] S-(2-methylpropanoyl)dihydrolipoyllysine. 2-Methyl-1-hydroxypropyl-ThPP + Enzyme N6-(lipoyl)lysine <=> [Dihydrolipoyllysine-residue (2-methylpropanoyl)transferase] S-(2-methylpropanoyl)dihydrolipoyllysine + Thiamin diphosphate (R07600, EC 1.2.4.4). Catalysed by 2-oxoisovalerate dehydrogenase E1 component subunit alpha: TRIREDRAFT_56726; 2-oxoisovalerate dehydrogenase E1 component subunit beta: TRIREDRAFT_122745.
  Links Thiamin diphosphate + 4-Methyl-2-oxopentanoate and 3-Methyl-1-hydroxybutyl-ThPP. 4-Methyl-2-oxopentanoate + Thiamin diphosphate <=> 3-Methyl-1-hydroxybutyl-ThPP + CO2 (R07601, EC 1.2.4.4). Catalysed by 2-oxoisovalerate dehydrogenase E1 component subunit alpha: TRIREDRAFT_56726; 2-oxoisovalerate dehydrogenase E1 component subunit beta: TRIREDRAFT_122745.
  Links 3-Methyl-1-hydroxybutyl-ThPP + Enzyme N6-(lipoyl)lysine and Thiamin diphosphate + [Dihydrolipoyllysine-residue (2-methylpropanoyl)transferase] S-(3-methylbutanoyl)dihydrolipoyllysine. 3-Methyl-1-hydroxybutyl-ThPP + Enzyme N6-(lipoyl)lysine <=> [Dihydrolipoyllysine-residue (2-methylpropanoyl)transferase] S-(3-methylbutanoyl)dihydrolipoyllysine + Thiamin diphosphate (R07602, EC 1.2.4.4). Catalysed by 2-oxoisovalerate dehydrogenase E1 component subunit alpha: TRIREDRAFT_56726; 2-oxoisovalerate dehydrogenase E1 component subunit beta: TRIREDRAFT_122745.
  Links Thiamin diphosphate + (S)-3-Methyl-2-oxopentanoic acid and 2-Methyl-1-hydroxybutyl-ThPP. (S)-3-Methyl-2-oxopentanoic acid + Thiamin diphosphate <=> 2-Methyl-1-hydroxybutyl-ThPP + CO2 (R07603, EC 1.2.4.4). Catalysed by 2-oxoisovalerate dehydrogenase E1 component subunit alpha: TRIREDRAFT_56726; 2-oxoisovalerate dehydrogenase E1 component subunit beta: TRIREDRAFT_122745.
  Links 2-Methyl-1-hydroxybutyl-ThPP + Enzyme N6-(lipoyl)lysine and Thiamin diphosphate + [Dihydrolipoyllysine-residue (2-methylpropanoyl)transferase] S-(2-methylbutanoyl)dihydrolipoyllysine. 2-Methyl-1-hydroxybutyl-ThPP + Enzyme N6-(lipoyl)lysine <=> [Dihydrolipoyllysine-residue (2-methylpropanoyl)transferase] S-(2-methylbutanoyl)dihydrolipoyllysine + Thiamin diphosphate (R07604, EC 1.2.4.4). Catalysed by 2-oxoisovalerate dehydrogenase E1 component subunit alpha: TRIREDRAFT_56726; 2-oxoisovalerate dehydrogenase E1 component subunit beta: TRIREDRAFT_122745.
  [Dihydrolipoyllysine-residue succinyltransferase] S-glutaryldihydrolipoyllysine => Enzyme N6-(dihydrolipoyl)lysine + Glutaryl-CoA. Glutaryl-CoA + Enzyme N6-(dihydrolipoyl)lysine <=> CoA + [Dihydrolipoyllysine-residue succinyltransferase] S-glutaryldihydrolipoyllysine (R02571, EC 2.3.1.61). Catalysed by 2-oxoglutarate dehydrogenase E2 component (dihydrolipoamide succinyltransferase): TRIREDRAFT_3653.
  [Dihydrolipoyllysine-residue succinyltransferase] S-succinyldihydrolipoyllysine => Succinyl-CoA + Enzyme N6-(dihydrolipoyl)lysine. Succinyl-CoA + Enzyme N6-(dihydrolipoyl)lysine <=> CoA + [Dihydrolipoyllysine-residue succinyltransferase] S-succinyldihydrolipoyllysine (R02570, EC 2.3.1.61). Catalysed by 2-oxoglutarate dehydrogenase E2 component (dihydrolipoamide succinyltransferase): TRIREDRAFT_3653.
  (R)-Lipoate => Lipoyl-AMP. ATP + (R)-Lipoate <=> Diphosphate + Lipoyl-AMP (R07770, EC 6.3.1.20). Catalysed by lipoate---protein ligase: TRIREDRAFT_82172.
  Octanoic acid => [Lipoyl-carrier protein E2]-N6-octanoyl-L-lysine. ATP + Octanoic acid + Lipoyl-carrier protein E2 <=> [Lipoyl-carrier protein E2]-N6-octanoyl-L-lysine + AMP + Diphosphate (R12429, EC 6.3.1.20). Catalysed by lipoate---protein ligase: TRIREDRAFT_82172.
  (R)-Lipoate => Lipoylprotein. ATP + (R)-Lipoate + Glycine cleavage system H <=> Lipoylprotein + AMP + Diphosphate (R12433, EC 6.3.1.20). Catalysed by lipoate---protein ligase: TRIREDRAFT_82172.
  Dihydrolipoate => Dihydrolipoyl-AMP. ATP + Dihydrolipoate <=> Dihydrolipoyl-AMP + Diphosphate (R12434). Catalysed by lipoate---protein ligase: TRIREDRAFT_82172.
  (R)-Lipoate => Enzyme N6-(lipoyl)lysine. ATP + (R)-Lipoate + Lipoyl-carrier protein E2 <=> Enzyme N6-(lipoyl)lysine + AMP + Diphosphate (R12449, EC 6.3.1.20). Catalysed by lipoate---protein ligase: TRIREDRAFT_82172.

The pathway described above: Lipoic acid metabolism - Trichoderma reesei QM6a
KEGG pathway tre00785
Class: Metabolism > Metabolism of cofactors and vitamins

Modules complete in this genome
  Glycine cleavage system (M00621)
  Pyruvate oxidation, pyruvate => acetyl-CoA (M00307)
  Lipoic acid biosynthesis, eukaryotes, octanoyl-ACP => dihydrolipoyl-H (M00882)
